P1_G5 (Mvgnu/glyclact): Murein Recycling
Organism: an organism or community that the file does not name
30 reactions and 36 genes.
The model file names no subsystems; reactions are grouped by the subsystem or pathway that their identifiers have in BiGG, VMH, KEGG or MetaCyc, so a group may be only a fragment of its pathway.

1. Murein D,D-endopeptidase (murein3px4p) (periplasm)
   H2O + Two disacharide linked murein units, tripeptide crosslinked tetrapeptide (A2pm->D-ala) (middle of chain) -> Two linked disacharide tetrapeptide and tripeptide murein units (uncrosslinked, middle of chain)  (periplasm)
   Genes: IMGEGHBA_01157 or IMGEGHBA_01475 or IMGEGHBA_04201 or IMGEGHBA_04357

2. Murein lytic transglycosylase (murein4p3p) (periplasm)
   Two linked disacharide tetrapeptide and tripeptide murein units (uncrosslinked, middle of chain) -> N-Acetyl-D-glucosamine(anhydrous)N-Acetylmuramyl-tripeptide + N-Acetyl-D-glucosamine(anhydrous)N-Acetylmuramyl-tetrapeptide  (periplasm)
   Genes: IMGEGHBA_00094 or IMGEGHBA_00940 or IMGEGHBA_01088 or IMGEGHBA_01342 or IMGEGHBA_01504 or IMGEGHBA_01546

3. N-Acetyl-D-glucosamine(anhydrous)N-Acetylmuramyl-tripeptide amidase (periplasm)
   N-Acetyl-D-glucosamine(anhydrous)N-Acetylmuramyl-tripeptide + H2O -> L-alanine-D-glutamate-meso-2,6-diaminoheptanedioate + N-Acetyl-D-glucosamine(anhydrous)N-Acetylmuramic acid  (periplasm)
   Genes: IMGEGHBA_00172 or IMGEGHBA_00672

4. Tripeptide (LalaDgluMdap) transport via ABC system (periplasm)
   L-alanine-D-glutamate-meso-2,6-diaminoheptanedioate [periplasm] + ATP [cytosol] + H2O [cytosol] -> L-alanine-D-glutamate-meso-2,6-diaminoheptanedioate [cytosol] + ADP [cytosol] + H+ [cytosol] + Phosphate [cytosol]
   Genes: IMGEGHBA_01490 or IMGEGHBA_01491 or IMGEGHBA_01492 or IMGEGHBA_01494 or (IMGEGHBA_01490 and IMGEGHBA_01491 and IMGEGHBA_01492) or (IMGEGHBA_01376 and IMGEGHBA_02373 and IMGEGHBA_02809 and IMGEGHBA_02810) or (IMGEGHBA_01376 and IMGEGHBA_02373 and IMGEGHBA_02807 and IMGEGHBA_02809 and IMGEGHBA_02810) or (IMGEGHBA_01376 and IMGEGHBA_02373 and IMGEGHBA_02808 and IMGEGHBA_02809 and IMGEGHBA_02810) or (IMGEGHBA_02372 and IMGEGHBA_02373 and IMGEGHBA_02808 and IMGEGHBA_02809 and IMGEGHBA_02810) or (IMGEGHBA_02372 and IMGEGHBA_02373 and IMGEGHBA_02809 and IMGEGHBA_02810 and IMGEGHBA_03419)

5. L-alanyl-gamma-D-glutamyl-meso-diaminopimelate hydrolase
   L-alanine-D-glutamate-meso-2,6-diaminoheptanedioate + H2O -> Meso-2,6-Diaminoheptanedioate + L-alanine-D-glutamate  (cytosol)

6. L-alanyl-gamma-glutamate epimerase, EC 5.1.1.20
   L-alanine-D-glutamate <-> L-alanine-L-glutamate  (cytosol)
   Genes: IMGEGHBA_00586

7. L-alanyl-gamma-L-glutamate peptidase, EC 3.4.13.18
   L-alanine-L-glutamate + H2O -> L-Alanine + L-Glutamate  (cytosol)
   Genes: IMGEGHBA_00901 or IMGEGHBA_00962

8. UDP-N-acetylmuramate:L-alanyl-gamma-D-glutamyl-meso-diaminopimelate ligase
   L-alanine-D-glutamate-meso-2,6-diaminoheptanedioate + ATP + UDP-N-acetylmuramate -> ADP + H+ + Phosphate + UDP-N-acetylmuramoyl-L-alanyl-D-gamma-glutamyl-meso-2,6-diaminopimelate  (cytosol)

9. GlcNAc-anhMurNAc transport in via proton symport (periplasm)
   N-Acetyl-D-glucosamine(anhydrous)N-Acetylmuramic acid [periplasm] + H+ [periplasm] -> N-Acetyl-D-glucosamine(anhydrous)N-Acetylmuramic acid [cytosol] + H+ [cytosol]
   Genes: IMGEGHBA_03128

10. N-Acetyl-D-glucosamine(anhydrous)N-Acetylmuramyl beta -1,4-N-acetylglucosaminidase
   N-Acetyl-D-glucosamine(anhydrous)N-Acetylmuramic acid + H2O -> N-Acetyl-D-glucosamine + 1,6-anhydrous-N-Acetylmuramate  (cytosol)

11. N-acetylglucosamine kinase, EC 2.7.1.59
   N-Acetyl-D-glucosamine + ATP -> N-Acetyl-D-glucosamine 6-phosphate + ADP + H+  (cytosol)
   Genes: IMGEGHBA_03735

12. 1,6-anhydrous-N-Acetylmuramate kinase
   1,6-anhydrous-N-Acetylmuramate + ATP + H2O -> N-acetylmuramate 6-phosphate + ADP + H+  (cytosol)
   Genes: IMGEGHBA_00665

13. GlcNAc-anhMurNAc tripeptide transport in via proton symport (periplasm)
   N-Acetyl-D-glucosamine(anhydrous)N-Acetylmuramyl-tripeptide [periplasm] + H+ [periplasm] -> N-Acetyl-D-glucosamine(anhydrous)N-Acetylmuramyl-tripeptide [cytosol] + H+ [cytosol]
   Genes: IMGEGHBA_03128

14. N-Acetyl-D-glucosamine(anhydrous)N-Acetylmuramyl-tripeptide beta -1,4-N-acetylglucosaminidase
   N-Acetyl-D-glucosamine(anhydrous)N-Acetylmuramyl-tripeptide + H2O -> N-Acetyl-D-glucosamine + 1,6-anhydrous-N-Acetylmuramyl-tripeptide  (cytosol)

15. Anhydrous-N-Acetylmuramyl-tripeptide amidase
   1,6-anhydrous-N-Acetylmuramyl-tripeptide + H2O -> L-alanine-D-glutamate-meso-2,6-diaminoheptanedioate + 1,6-anhydrous-N-Acetylmuramate  (cytosol)

16. N-Acetyl-D-glucosamine(anhydrous)N-Acetylmuramyl-tetrapeptide amidase (periplasm)
   N-Acetyl-D-glucosamine(anhydrous)N-Acetylmuramyl-tetrapeptide + H2O -> L-alanine-D-glutamate-meso-2,6-diaminoheptanedioate-D-alanine + N-Acetyl-D-glucosamine(anhydrous)N-Acetylmuramic acid  (periplasm)
   Genes: IMGEGHBA_00172 or IMGEGHBA_00672

17. Tetrapeptide L,D-carboxypeptidase (periplasm)
   L-alanine-D-glutamate-meso-2,6-diaminoheptanedioate-D-alanine + H2O -> L-alanine-D-glutamate-meso-2,6-diaminoheptanedioate + D-Alanine  (periplasm)
   Genes: IMGEGHBA_01475

18. Tetrapeptide (LalaDgluMdapDala) transport via ABC system (periplasm)
   L-alanine-D-glutamate-meso-2,6-diaminoheptanedioate-D-alanine [periplasm] + ATP [cytosol] + H2O [cytosol] -> L-alanine-D-glutamate-meso-2,6-diaminoheptanedioate-D-alanine [cytosol] + ADP [cytosol] + H+ [cytosol] + Phosphate [cytosol]
   Genes: IMGEGHBA_01490 or IMGEGHBA_01491 or IMGEGHBA_01492 or IMGEGHBA_01494 or (IMGEGHBA_01490 and IMGEGHBA_01491 and IMGEGHBA_01492) or (IMGEGHBA_02372 and IMGEGHBA_02373 and IMGEGHBA_02809 and IMGEGHBA_02810) or (IMGEGHBA_01376 and IMGEGHBA_02373 and IMGEGHBA_02807 and IMGEGHBA_02809 and IMGEGHBA_02810) or (IMGEGHBA_02372 and IMGEGHBA_02373 and IMGEGHBA_02807 and IMGEGHBA_02809 and IMGEGHBA_02810)

19. Tetrapeptide L,D-carboxypeptidase
   L-alanine-D-glutamate-meso-2,6-diaminoheptanedioate-D-alanine + H2O -> L-alanine-D-glutamate-meso-2,6-diaminoheptanedioate + D-Alanine  (cytosol)

20. N-Acetyl-D-glucosamine(anhydrous)N-Acetylmuramyl-tetrapeptide L,D-carboxypeptidase (periplasmic)
   N-Acetyl-D-glucosamine(anhydrous)N-Acetylmuramyl-tetrapeptide + H2O -> D-Alanine + N-Acetyl-D-glucosamine(anhydrous)N-Acetylmuramyl-tripeptide  (periplasm)
   Genes: IMGEGHBA_01475

21. GlcNAc-anhMurNAc tetrapeptide transport in via proton symport (periplasm)
   N-Acetyl-D-glucosamine(anhydrous)N-Acetylmuramyl-tetrapeptide [periplasm] + H+ [periplasm] -> N-Acetyl-D-glucosamine(anhydrous)N-Acetylmuramyl-tetrapeptide [cytosol] + H+ [cytosol]
   Genes: IMGEGHBA_03128

22. N-Acetyl-D-glucosamine(anhydrous)N-Acetylmuramyl-tetrapeptide L,D-carboxypeptidase
   N-Acetyl-D-glucosamine(anhydrous)N-Acetylmuramyl-tetrapeptide + H2O -> D-Alanine + N-Acetyl-D-glucosamine(anhydrous)N-Acetylmuramyl-tripeptide  (cytosol)

23. Murein D,D-endopeptidase (murein5px4p) (periplasm)
   H2O + Two disacharide linked murein units, pentapeptide crosslinked tetrapeptide (A2pm->D-ala) (middle of chain) -> Two linked disacharide pentapeptide and tetrapeptide murein units (uncrosslinked, middle of chain)  (periplasm)
   Genes: IMGEGHBA_01157 or IMGEGHBA_01475 or IMGEGHBA_04201 or IMGEGHBA_04357

24. Murein D,D-endopeptidase (murein4px4px4p) (periplasm)
   H2O + Three disacharide linked murein units (tetrapeptide crosslinked tetrapeptide (A2pm->D-ala) & tetrapeptide corsslinked tetrapeptide (A2pm->D-ala)) (middle of chain) -> Three disacharide linked murein units (tetrapeptide crosslinked tetrapeptide (A2pm->D-ala), one uncrosslinked tetrapaptide) (middle of chain)  (periplasm)
   Genes: IMGEGHBA_01157 or IMGEGHBA_01475 or IMGEGHBA_04201 or IMGEGHBA_04357

25. Murein lytic transglycosylase (murein4px4p4p) (periplasm)
   Three disacharide linked murein units (tetrapeptide crosslinked tetrapeptide (A2pm->D-ala), one uncrosslinked tetrapaptide) (middle of chain) -> N-Acetyl-D-glucosamine(anhydrous)N-Acetylmuramyl-tetrapeptide + Two disacharide linked murein units, tetrapeptide corsslinked tetrapeptide (A2pm->D-ala) (middle of chain)  (periplasm)
   Genes: IMGEGHBA_00094 or IMGEGHBA_00940 or IMGEGHBA_01088 or IMGEGHBA_01342 or IMGEGHBA_01504 or IMGEGHBA_01546

26. Murein D,D-endopeptidase (murein4px4p) (periplasm)
   H2O + Two disacharide linked murein units, tetrapeptide corsslinked tetrapeptide (A2pm->D-ala) (middle of chain) -> Two linked disacharide tetrapeptide murein units (uncrosslinked, middle of chain)  (periplasm)
   Genes: IMGEGHBA_01157 or IMGEGHBA_01475 or IMGEGHBA_04201 or IMGEGHBA_04357

27. Murein lytic transglycosylase (murein4p4p) (periplasm)
   Two linked disacharide tetrapeptide murein units (uncrosslinked, middle of chain) -> 2 N-Acetyl-D-glucosamine(anhydrous)N-Acetylmuramyl-tetrapeptide  (periplasm)
   Genes: IMGEGHBA_00094 or IMGEGHBA_00940 or IMGEGHBA_01088 or IMGEGHBA_01342 or IMGEGHBA_01504 or IMGEGHBA_01546

28. Murein L,D-endopeptidase (murein3px3p) (periplasm)
   H2O + Two disacharide linked murein units, tripeptide crosslinked tripeptide (A2pm->A2pm) (middle of chain) -> Two linked disacharide tripeptide murein units (uncrosslinked, middle of chain)  (periplasm)
   Genes: IMGEGHBA_00698 or IMGEGHBA_01636 or IMGEGHBA_03901 or IMGEGHBA_03902 or IMGEGHBA_03972 or IMGEGHBA_04049 or IMGEGHBA_04201

29. Murein lytic transglycosylase (murein3p3p) (periplasm)
   Two linked disacharide tripeptide murein units (uncrosslinked, middle of chain) -> 2 N-Acetyl-D-glucosamine(anhydrous)N-Acetylmuramyl-tripeptide  (periplasm)
   Genes: IMGEGHBA_00094 or IMGEGHBA_00940 or IMGEGHBA_01088 or IMGEGHBA_01342 or IMGEGHBA_01504 or IMGEGHBA_01546

30. Murein L,D-endopeptidase (murein5px3p) (periplasm)
   H2O + Two disacharide linked murein units, pentapeptide corsslinked tripeptide (A2pm->A2pm) (middle of chain) -> Two linked disacharide pentapeptide and tripeptide murein units (uncrosslinked, middle of chain)  (periplasm)
   Genes: IMGEGHBA_00698 or IMGEGHBA_01636 or IMGEGHBA_03901 or IMGEGHBA_03902 or IMGEGHBA_03972 or IMGEGHBA_04049 or IMGEGHBA_04201

Genes: IMGEGHBA_01490, IMGEGHBA_01491, IMGEGHBA_01492, IMGEGHBA_01494, IMGEGHBA_01376, IMGEGHBA_02373, IMGEGHBA_02809, IMGEGHBA_02810, IMGEGHBA_02807, IMGEGHBA_02808, IMGEGHBA_02372, IMGEGHBA_03419, IMGEGHBA_01475, IMGEGHBA_03735, IMGEGHBA_00172, IMGEGHBA_00672, IMGEGHBA_03128, IMGEGHBA_00586, IMGEGHBA_00665, IMGEGHBA_00901, IMGEGHBA_00962, IMGEGHBA_01157, IMGEGHBA_04201, IMGEGHBA_04357, IMGEGHBA_00698, IMGEGHBA_01636, IMGEGHBA_03901, IMGEGHBA_03902, IMGEGHBA_03972, IMGEGHBA_04049, IMGEGHBA_00094, IMGEGHBA_00940, IMGEGHBA_01088, IMGEGHBA_01342, IMGEGHBA_01504, IMGEGHBA_01546